One subsystem of mbry_add_from_modelseed.xml_model (xinlia/BuildGEM), a genome-scale metabolic model of an organism or community that the file does not name: 1 reaction.
The model file names no subsystems; reactions are grouped by the subsystem or pathway that their identifiers have in BiGG, VMH, KEGG or MetaCyc, so a group may be only a fragment of its pathway.

Boundary reactions, extracellular space, both ways: L-Glutamate.

Subsystem: glutamate removal from folates